# Citrate cycle (TCA cycle) - Synechococcus elongatus UTEX 2973
KEGG pathway syu00020
Organism: Synechococcus elongatus UTEX 2973 (Prokaryotes > Bacteria > Cyanobacteriota > Synechococcus)
Genes are placed on KEGG's reference pathway by orthology. The organism may not use every step.
Class: Metabolism > Carbohydrate metabolism

The citrate cycle (TCA cycle, Krebs cycle) is an important aerobic pathway for the final steps of the oxidation of carbohydrates and fatty acids. The cycle starts with acetyl-CoA, the activated form of acetate, derived from glycolysis and pyruvate oxidation for carbohydrates and from beta oxidation of fatty acids. The two-carbon acetyl group in acetyl-CoA is transferred to the four-carbon compound of oxaloacetate to form the six-carbon compound of citrate. In a series of reactions two carbons in citrate are oxidized to CO2 and the reaction pathway supplies NADH for use in the oxidative phosphorylation and other metabolic processes. The pathway also supplies important precursor metabolites including 2-oxoglutarate. At the end of the cycle the remaining four-carbon part is transformed back to oxaloacetate. According to the genome sequence data, many organisms seem to lack genes for the full cycle, but contain genes for specific segments.

Citrate cycle, first carbon oxidation, oxaloacetate => 2-oxoglutarate (module M00010, complete in this genome):
1) Oxaloacetate + Acetyl-CoA <=> Citrate. Citrate + CoA <=> Acetyl-CoA + H2O + Oxaloacetate (R00351, EC 2.3.3.1). Catalysed by citrate synthase: M744_13780.
2) Citrate <=> Isocitrate. Citrate <=> cis-Aconitate + H2O (R01325, EC 4.2.1.3). Catalysed by aconitate hydratase 2 / 2-methylisocitrate dehydratase: M744_12215. Then: Isocitrate <=> cis-Aconitate + H2O (R01900, EC 4.2.1.3). Catalysed by aconitate hydratase 2 / 2-methylisocitrate dehydratase: M744_12215. Alternatively: Citrate <=> Isocitrate (R01324, EC 4.2.1.3). Catalysed by aconitate hydratase 2 / 2-methylisocitrate dehydratase: M744_12215.
3) Isocitrate => 2-Oxoglutarate. Isocitrate + NADP+ <=> Oxalosuccinate + NADPH + H+ (R01899, EC 1.1.1.42). Catalysed by isocitrate dehydrogenase: M744_07895. Then: Oxalosuccinate <=> 2-Oxoglutarate + CO2 (R00268, EC 1.1.1.42). Catalysed by isocitrate dehydrogenase: M744_07895. Alternatively: Isocitrate + NADP+ <=> 2-Oxoglutarate + CO2 + NADPH + H+ (R00267, EC 1.1.1.42). Catalysed by isocitrate dehydrogenase: M744_07895.

Pyruvate oxidation, pyruvate => acetyl-CoA (module M00307, complete in this genome):
1) Pyruvate + Thiamin diphosphate => 2-(alpha-Hydroxyethyl)thiamine diphosphate. Pyruvate + Thiamin diphosphate <=> 2-(alpha-Hydroxyethyl)thiamine diphosphate + CO2 (R00014, EC 1.2.4.1). Catalysed by pyruvate dehydrogenase E1 component subunit alpha: M744_06705; pyruvate dehydrogenase E1 component subunit beta: M744_02350.
2) 2-(alpha-Hydroxyethyl)thiamine diphosphate + Enzyme N6-(lipoyl)lysine <=> [Dihydrolipoyllysine-residue acetyltransferase] S-acetyldihydrolipoyllysine + Thiamin diphosphate (R03270, EC 1.2.4.1). Catalysed by pyruvate dehydrogenase E1 component subunit alpha: M744_06705; pyruvate dehydrogenase E1 component subunit beta: M744_02350.
3) [Dihydrolipoyllysine-residue acetyltransferase] S-acetyldihydrolipoyllysine <=> Acetyl-CoA + Enzyme N6-(dihydrolipoyl)lysine. Acetyl-CoA + Enzyme N6-(dihydrolipoyl)lysine <=> CoA + [Dihydrolipoyllysine-residue acetyltransferase] S-acetyldihydrolipoyllysine (R02569, EC 2.3.1.12). Catalysed by pyruvate dehydrogenase E2 component (dihydrolipoyllysine-residue acetyltransferase): M744_11335.
  Alternative to steps 1-3: Pyruvate => Acetyl-CoA. Pyruvate + CoA + NAD+ <=> Acetyl-CoA + CO2 + NADH + H+ (R00209, EC 1.2.1.104). Catalysed by pyruvate dehydrogenase E1 component subunit alpha: M744_06705; pyruvate dehydrogenase E1 component subunit beta: M744_02350; dihydrolipoyl dehydrogenase: M744_10660; pyruvate dehydrogenase E2 component (dihydrolipoyllysine-residue acetyltransferase): M744_11335. Alternatively: 2 Reduced ferredoxin + Acetyl-CoA + CO2 + 2 H+ <=> 2 Oxidized ferredoxin + Pyruvate + CoA (R01196, EC 1.2.7.1). Catalysed by pyruvate-ferredoxin/flavodoxin oxidoreductase: M744_04340. Alternatively: Pyruvate + CoA + Oxidized flavodoxin <=> Acetyl-CoA + CO2 + Reduced flavodoxin (R10866, EC 1.2.8.1). Catalysed by pyruvate-ferredoxin/flavodoxin oxidoreductase: M744_04340.
4) Enzyme N6-(dihydrolipoyl)lysine <=> Enzyme N6-(lipoyl)lysine. Enzyme N6-(dihydrolipoyl)lysine + NAD+ <=> Enzyme N6-(lipoyl)lysine + NADH + H+ (R07618, EC 1.8.1.4). Catalysed by dihydrolipoyl dehydrogenase: M744_10660.

Citrate cycle (TCA cycle, Krebs cycle) (module M00009, partly present):
1) Acetyl-CoA + Oxaloacetate <=> Citrate. Reaction R00351 (M744_13780), as in step 1 of module M00010.
2) Citrate <=> Isocitrate. Reaction R01325 (M744_12215), as in step 2 of module M00010. Then: Reaction R01900 (M744_12215), as in step 2 of module M00010. Alternatively: Reaction R01324 (M744_12215), as in step 2 of module M00010.
3) Isocitrate => 2-Oxoglutarate. Reaction R01899 (M744_07895), as in step 3 of module M00010. Then: Reaction R00268 (M744_07895), as in step 3 of module M00010. Alternatively: Reaction R00267 (M744_07895), as in step 3 of module M00010.
4) 2-Oxoglutarate + Enzyme N6-(lipoyl)lysine => [Dihydrolipoyllysine-residue succinyltransferase] S-succinyldihydrolipoyllysine. Reaction R00621 then R03316 or R01700. No gene is listed for this step.
5) [Dihydrolipoyllysine-residue succinyltransferase] S-succinyldihydrolipoyllysine <=> Succinyl-CoA + Enzyme N6-(dihydrolipoyl)lysine. Reaction R02570. No gene is listed for this step.
6) Enzyme N6-(dihydrolipoyl)lysine <=> Enzyme N6-(lipoyl)lysine. Reaction R07618 (M744_10660), as in step 4 of module M00307.
7) Succinyl-CoA <=> Succinate. Reaction R00405 or R00432 or R00727 or R10343. No gene is listed for this step.
8) Succinate <=> Fumarate. Quinone + Succinate <=> Hydroquinone + Fumarate (R02164, EC 1.3.5.1). Catalysed by succinate dehydrogenase flavoprotein subunit: sdhA (M744_13615); succinate dehydrogenase iron-sulfur subunit: M744_08670; succinate dehydrogenase cytochrome b subunit: M744_01445.
9) Fumarate <=> (S)-Malate. (S)-Malate <=> Fumarate + H2O (R01082, EC 4.2.1.2). Catalysed by fumarate hydratase, class II: fumC (M744_11660).
10) (S)-Malate => Oxaloacetate. Reaction R00342 or R00361. No gene is listed for this step.

Modules complete in this genome:
  Citrate cycle, first carbon oxidation, oxaloacetate => 2-oxoglutarate (M00010)
  Pyruvate oxidation, pyruvate => acetyl-CoA (M00307)
